AGORA2 Pseudomonas stutzeri TS44: Butanoate metabolism
Organism: Pseudomonas stutzeri TS44
11 reactions and 17 genes.
Reactions are grouped by the subsystem they have in other AGORA2 strains.

1. acyl-CoA dehydrogenase (hexanoyl-CoA), EC 1.3.8.1
   H+ + trans-Hex-2-enoyl-CoA + NADH <=> Hexanoyl-CoA (n-C6:0CoA) + NAD+  (cytoplasm)
   Genes: YO5_RS11110 or YO5_RS11100
   MetaNetX MNXR413

2. (R)-3-Hydroxybutanoate:NAD+ oxidoreductase, EC 1.1.1.30
   (R)-3-hydroxybutyrate + NAD+ <=> Acetoacetate + H+ + NADH  (cytoplasm)
   Genes: YO5_RS11210
   MetaNetX MNXR943

3. R R butanediol dehydrogenase, EC 1.1.1.4
   R R 2 3 Butanediol + NAD+ <=> (R)-Acetoin + H+ + NADH  (cytoplasm)
   Genes: YO5_RS15620
   MetaNetX MNXR79587

4. acetoin dehydrogenase complex, EC 2.3.1.190
   (R)-Acetoin + CoA + NAD+ <=> Acetaldehyde + Acetyl-CoA + H+ + NADH  (cytoplasm)
   Genes: YO5_RS15615 and YO5_RS15605 and YO5_RS15625 and unknown gene
   MetaNetX MNXR9077

5. Acetyl-CoA:butyrate-CoA transferase, EC 2.8.3.8
   Acetyl-CoA + Butyrate => Acetate + Butanoyl-CoA  (cytoplasm)

6. acyl-CoA dehydrogenase (butanoyl-CoA), EC 1.3.8.1
   crotonoyl-CoA(4-) + H+ + NADH <=> Butanoyl-CoA + NAD+  (cytoplasm)
   Genes: YO5_RS11110 or YO5_RS11100 or YO5_RS16100 or YO5_RS14680 or YO5_RS06730
   MetaNetX MNXR410

7. acyl-CoA dehydrogenase (butanoyl-CoA)
   Butanoyl-CoA + FAD => crotonoyl-CoA(4-) + FADH2  (cytoplasm)

8. Hydroxymethylglutaryl-CoA lyase, EC 4.1.3.4
   Hydroxymethylglutaryl-CoA => Acetoacetate + Acetyl-CoA  (cytoplasm)
   Genes: YO5_RS10700 or YO5_RS12530 or YO5_RS09885
   MetaNetX MNXR2984

9. acetoacetyl-CoA reductase reversible
   Acetoacetyl-CoA + H+ + NADPH => (S)-3-hydroxybutanoyl-CoA(4-) + NADP+  (cytoplasm)
   Genes: YO5_RS11070 or YO5_RS19780

10. (S)-3-Hydroxybutanoyl-coa[c] 3-epimerase, EC 5.1.2.3
   (S)-3-hydroxybutanoyl-CoA(4-) <=> (R)-3-hydroxybutanoyl-CoA(4-)  (cytoplasm)
   Genes: YO5_RS14655 or YO5_RS18670
   MetaNetX MNXR6494

11. (S,S)-Butane-2,3-diol:NAD+ oxidoreductase, EC 1.1.1.76
   (S,S)-2,3-Butanediol + NAD+ <=> (S)-Acetoin + H+ + NADH  (cytoplasm)
   Genes: YO5_RS15620
   MetaNetX MNXR7182

Genes: YO5_RS14655, YO5_RS18670, YO5_RS11110, YO5_RS11100, YO5_RS16100, YO5_RS14680, YO5_RS06730, YO5_RS15615, YO5_RS15605, YO5_RS15625, YO5_RS11210, YO5_RS15620, YO5_RS10700, YO5_RS12530, YO5_RS09885, YO5_RS11070, YO5_RS19780